SRR9205982.asm1 (Gibbons-Lab/2021_microbiome_course_data): Starch and sucrose metabolism
Organism: an organism or community that the file does not name
10 reactions and 11 genes.
The model file names no subsystems; reactions are grouped by the subsystem or pathway that their identifiers have in BiGG, VMH, KEGG or MetaCyc, so a group may be only a fragment of its pathway.

- Cellobiose + H2O <-> 2 D-Glucose in the cytosol. Beta-glucosidase (EC 3.2.1.21, 3.2.1.74), encoded by k141_111_68 or k141_69_255. KEGG R00306, R06104; MetaNetX MNXR96241.
- H2O + Maltose 6'-phosphate <-> D-Glucose 6-phosphate + D-Glucose in the cytosol. Maltose 6  phosphate glucosidase (EC 3.2.1.122), no gene assigned. Rhea 20421, 20422; KEGG R00838, R06115; MetaNetX MNXR101336.
- ATP + Cellobiose + H2O -> ADP + D-Glucose 6-phosphate + D-Glucose + H+ in the cytosol. Beta-glucoside kinase, encoded by k141_69_118. MetaNetX MNXR96243.
- ATP + Maltose <-> ADP + H+ + Alpha-maltose 1-phosphate in the cytosol. RXN-12960, encoded by k141_40_12.
- 2 Alpha-maltose 1-phosphate -> Glycogen 4 units linear glucan + 2 Phosphate in the cytosol. Maltosyltransferase  4 units specific, no gene assigned.
- Glycogen 4 units linear glucan -> Branching glycogen 4 units in the cytosol. 1 4 alpha glucan branching enzyme  glyg4n   bglyg4n, no gene assigned.
- Branching glycogen 4 units -> Glycogen 4 units linear glucan in the cytosol. Glycogen debranching enzyme  bglyg4n   glyg4n, encoded by k141_79_187.
- Branching glycogen 4 units + H2O -> Maltotetraose in the cytosol. Isoamylase, encoded by k141_79_187.
- H2O + Maltose -> 2 D-Glucose in the cytosol. Alpha glucosidase (EC 3.2.1.20), encoded by k141_40_10 or k141_40_11 or k141_40_12 or k141_40_20 or k141_51_110 or k141_68_184. KEGG R00028; MetaNetX MNXR101350.
- Maltose + Phosphate -> H2O + Maltose 6'-phosphate in the cytosol. MNXR86162, encoded by k141_78_43.